AGORA2 Staphylococcus epidermidis NIHLM057: Xenobiotics metabolism
Organism: Staphylococcus epidermidis NIHLM057
33 reactions and 32 genes.

reaction | equation | compartment | EC | gene rule | PMID
APOR: alcophosphamide:NAD+ oxidoreductase | Aldophosphamide + H+ + NADH <-> Alcophosphamide + NAD+ | cytosol | - | HMPREF9989_RS00600 or HMPREF9989_RS10650 or WP_002458223.1 or WP_002474903.1 | -
BDCOR: benzene-1,4-dicarboxylate, NADH:oxygen oxidoreductase | 1,4-Benzenedicarboxylic acid + H+ + NADH + O2 -> (3S,4R)-3,4-Dihydroxycyclohexa-1,5-diene-1,4-dicarboxylate + NAD+ | cytosol | - | WP_002445856.1 | -
CBZALDDH: 2-carboxybenzaldehyde dehydrogenase | H2O + NAD+ + o-Formylbenzoic acid <-> 2 H+ + NADH + Phthalate | cytosol | - | HMPREF9989_RS07390 or WP_002457472.1 | -
CHLAT: Acetyl-CoA:chloramphenicol O3-acetyltransferase | Acetyl-CoA + Chloramphenicol <-> Chloramphenicol 3-acetate + CoA | cytosol | - | WP_001831747.1 or HMPREF9989_RS08370 | -
CLPOR: cis-3-Chloro-2-propene-1-ol:NAD+ oxidoreductase | cis-3-Chloro-2-propene-1-ol + NAD+ <-> cis-3-Chloroallyl aldehyde + H+ + NADH | cytosol | - | HMPREF9989_RS00600 or HMPREF9989_RS10650 or WP_002474903.1 or WP_002458223.1 | -
CMZNH: Cyromazine hydrolase | Cyclopropylmelamine + H2O + H+ <-> N-Cyclopropylammeline + Ammonium | cytosol | - | HMPREF9989_RS06335 | -
CPAMLNH: N-Cyclopropylammeline Hydrolase | N-Cyclopropylammeline + H2O + H+ <-> N-Cyclopropylammelide + Ammonium | cytosol | - | HMPREF9989_RS06335 | -
CPALDH: N-Cyclopropylammelide Hydrolase | N-Cyclopropylammelide + H2O + H+ <-> Cyanuric acid + Cyclopropylamine | cytosol | - | HMPREF9989_RS06335 | -
DCAMT: Malonyl-CoA:3,4-dichloroaniline N-malonyltransferase | 3,4-Dichloroaniline + Malonyl-CoA <-> N-(3,4-Dichlorophenyl)-malonamate + CoA | cytosol | - | HMPREF9989_RS05520 | -
DCMTHCL: Dichloromethane chloride-lyase (chloride-hydrolysing) | Dichloromethane + H2O <-> 2 Hydrochloric Acid + formaldehyde | cytosol | - | WP_002496531.1 or HMPREF9989_RS04680 | -
FALDOR: formaldehyde:NAD+ oxidoreductase (mycothiol-formylating) | formaldehyde + Mycothiol + NAD+ <-> H+ + NADH + S-Formylmycothiol | cytosol | - | HMPREF9989_RS07390 or WP_002457472.1 | -
DHFUAH: 5,6-dihydro-5-fluorouracil amidohydrolase | 5,6-Dihydro-5-fluorouracil + H2O <-> alpha-Fluoro-beta-ureidopropionic acid + H+ | cytosol | - | HMPREF9989_RS02080 or HMPREF9989_RS12190 | -
DOFCAH: 5-deoxy-5-fluorocytidine aminohydrolase | 5-Deoxy-5-fluorocytidine + H2O + H+ <-> 5-Deoxy-5-fluorouridine + Ammonium | cytosol | - | HMPREF9989_RS04400 | -
FDOUPT: ATP:5-fluorodeoxyuridine 5-phosphotransferase | 5-Fluorodeoxyuridine + ATP <-> 5-Fluorodeoxyuridine monophosphate + ADP | cytosol | - | WP_002496692.1 | -
FUMNPRT: 5-fluorouridine monophosphate:diphosphate phospho-alpha-D-ribosyl-transferase | 5-Fluorouracil + H+ + 5-Phospho-alpha-D-ribose 1-diphosphate <-> 5-Fluorouridine monophosphate + Diphosphate | cytosol | - | WP_002446152.1 or HMPREF9989_RS04365 | -
GEMPPT: ATP:guanidinoethyyl-methyl-phosphate phosphotransferase | ATP + Guanidinoethyl methyl phosphate <-> ADP + H+ + N-Phosphoguanidinoethyl methyl phosphate | cytosol | - | HMPREF9989_RS02215 | -
HBPSSH: 2-hydroxybiphenyl-2-sulfinate sulfohydrolase | H2O + 2-(2-Hydroxyphenyl)benzenesulfinate <-> 2-Hydroxybiphenyl + H+ + Sulfite | cytosol | - | WP_002496865.1 | -
HMR_7038: Trichloroethanol:NAD+ Oxidoreductase | Chloral Hydrate + H+ + NADH -> Trichloroethanol + H2O + NAD+ | cytosol | 1.1.1.1 | HMPREF9989_RS10650 or WP_002458223.1 or WP_002474903.1 or HMPREF9989_RS00600 | -
HMSALDOR: 4-Hydroxymethylsalicylaldehyde: NAD+ Oxidoreductase | 2-Hydroxy-4-hydroxymethyl-benzaldehyde + H2O + NAD+ <-> 4-Hydroxymethylsalicylate + 2 H+ + NADH | cytosol | - | WP_002457472.1 or HMPREF9989_RS07390 | -
HNALDOR: 1-Hydroxy-2-naphthaldehyde: NAD+ Oxidoreductase | 1-Hydroxy-2-naphthaldehyde + H2O + NAD+ <-> 1-Hydroxy-2-naphthoate + 2 H+ + NADH | cytosol | - | HMPREF9989_RS07390 or WP_002457472.1 | -
HPTHOOR: 4-hydroxy-5-phenyltetrahydro-1,3-oxazin-2-one:NAD+ oxidoreductase | 4-Hydroxy-5-phenyltetrahydro-1,3-oxazin-2-one + NAD+ <-> 5-Phenyl-1,3-oxazinane-2,4-dione + H+ + NADH | cytosol | - | HMPREF9989_RS00600 or WP_002474903.1 or WP_002458223.1 or HMPREF9989_RS10650 | -
MDOCPPT: ATP:5-methyldeoxycytidine-5-phosphate phosphotransferase | ATP + Deoxy-5-methylcytidylate <-> 5-Methyldeoxycytidine diphosphate + ADP | cytosol | - | pyrH [WP_002439511.1] | -
MSALDOR: 3-Methylsalicylaldehyde: NAD+ Oxidoreductase | H2O + 2-Hydroxy-3-methylbenzaldehyde + NAD+ <-> 3-Methylsalicylate + 2 H+ + NADH | cytosol | - | WP_002457472.1 or HMPREF9989_RS07390 | -
NPTHALDOR: 1-Naphthaldehyde: NAD+ Oxidoreductase | 1-Naphthaldehyde + H2O + NAD+ <-> alpha-Naphthoic acid + 2 H+ + NADH | cytosol | - | WP_002457472.1 or HMPREF9989_RS07390 | -
NPTHLTOR: 2-Naphthaldehyde: NAD+ Oxidoreductase | 2-Naphthaldehyde + H2O + NAD+ <-> beta-Naphthoic acid + 2 H+ + NADH | cytosol | - | WP_002457472.1 or HMPREF9989_RS07390 | -
PCNH: Penicillin hydrolase | H2O + Penicillin <-> H+ + Penicilloic acid | cytosol | - | HMPREF9989_RS12190 or HMPREF9989_RS02080 | -
PENTAMH: Pentanamide amidohydrolase | H2O + Pentanamide <-> Valeric Acid + Ammonium | cytosol | - | WP_002496735.1 or WP_002491475.1 or WP_002496734.1 or WP_002496153.1 | -
PNCLNH: Penicillin G Hydrolase | H2O + Penicillin G -> Benzylpenicilloic acid + H+ | cytosol | - | HMPREF9989_RS12190 or HMPREF9989_RS02080 | -
PPDMCOR: 2-phenyl-1,3-propanediol monocarbamate:NAD+ oxidoreductase | 2-Phenyl-1,3-propanediol monocarbamate + NAD+ <-> 3-Carbamoyl-2-phenylpropionaldehyde + H+ + NADH | cytosol | - | HMPREF9989_RS00600 or WP_002474903.1 or WP_002458223.1 or HMPREF9989_RS10650 | -
SMCNPT: ATP:streptomycin 6-phosphotransferase | ATP + Streptomycin <-> ADP + Streptomycin 6-phosphate | cytosol | - | HMPREF9989_RS09150 or HMPREF9989_RS09155 | -
TCLPOR: trans-3-Chloro-2-propene-1-ol:NAD+ oxidoreductase | NAD+ + trans-3-Chloro-2-propene-1-ol <-> H+ + NADH + trans-3-Chloroallyl aldehyde | cytosol | - | HMPREF9989_RS00600 or HMPREF9989_RS10650 or WP_002474903.1 or WP_002458223.1 | -
TIMNPOR: 6-thioinosine 5-monophosphate:NAD+ oxidoreductase | 6-Thioinosine 5-monophosphate + H2O + NAD+ <-> 6-Thioxanthine 5-monophosphate + H+ + NADH | cytosol | - | WP_002475261.1 | -
VMCNPT: ATP:viomycin O-phosphotransferase | ATP + Viomycin <-> ADP + H+ + O-Phosphoviomycin | cytosol | - | WP_002446556.1 or HMPREF9989_RS08210 or WP_002497013.1 | -

Genes: HMPREF9989_RS00600, HMPREF9989_RS10650, WP_002458223.1, WP_002474903.1, WP_002445856.1, HMPREF9989_RS07390, WP_002457472.1, WP_001831747.1, HMPREF9989_RS08370, HMPREF9989_RS06335, HMPREF9989_RS05520, WP_002496531.1, HMPREF9989_RS04680, HMPREF9989_RS02080, HMPREF9989_RS12190, HMPREF9989_RS04400, WP_002496692.1, WP_002446152.1, HMPREF9989_RS04365, HMPREF9989_RS02215, WP_002496865.1, pyrH, WP_002496735.1, WP_002491475.1, WP_002496734.1, WP_002496153.1, HMPREF9989_RS09150, HMPREF9989_RS09155, WP_002475261.1, WP_002446556.1, HMPREF9989_RS08210, WP_002497013.1